One subsystem of Path2Models BMID000000142070, a genome-scale metabolic model of Halobacteroides halobius (strain ATCC 35273 / DSM 5150 / MD-1): 4 reactions and 4 genes.
The model assigns no subsystems; reactions are grouped by the KEGG pathway of their KEGG reaction, so a group may be only a fragment of its pathway. Arrows are two-way because the pipeline did not curate directions.

reaction | equation | compartment | EC | gene rule | PMID
3,4-dihydroxyphenylethyleneglycol:NAD+ oxidoreductase | 3,4-dihydroxyphenylethyleneglycol + NAD(+) <=> H(+) + NADH(2-) + 3,4-dihydroxymandelaldehyde | intracellular | 1.1.1.1 | Halha_0037 or Halha_1027 | -
L-tyrosine:2-oxoglutarate aminotransferase | 2-oxoglutarate + L-tyrosine zwitterion <=> 3-(4-hydroxyphenyl)pyruvate + L-glutamate | intracellular | 2.6.1.1, 2.6.1.5, 2.6.1.57, 2.6.1.9 | Halha_0382 or Halha_1408 | -
L-Tyrosine:oxygen oxidoreductase (deaminating) | H(+) + H2O + dioxygen + L-tyrosine zwitterion <=> H(+) + NH4(+) + 3-(4-hydroxyphenyl)pyruvate + hydrogen peroxide | intracellular | 1.4.3.2 | Halha_0382 or Halha_1408 | -
L-tyrosine:pyruvate aminotransferase | pyruvate + L-tyrosine zwitterion <=> 3-(4-hydroxyphenyl)pyruvate + L-alanine zwitterion | intracellular | 2.6.1.58 | Halha_0382 or Halha_1408 | -

Genes: Halha_0037, Halha_1027, Halha_0382, Halha_1408

Subsystem: Tyrosine metabolism